One subsystem of SiFBA (taritkonuntakiet/dphil-fba-models), a genome-scale metabolic model of an organism or community that the file does not name: 5 reactions and 12 genes.

reaction | equation | compartment | EC | gene rule | PMID
2-ISOPROPYLMALATESYN-RXN:NIL | ACETYL-COA + 2-KETO-ISOVALERATE + H2O => CO-A + 3-CARBOXY-3-HYDROXY-ISOCAPROATE + H+ | plastid | 2.3.3.13 | (SOLYC08G014230.2) or (SOLYC08G014240.2) or (SOLYC08G014130.2) or (SOLYC06G053400.2) | -
3-ISOPROPYLMALISOM-RXN:NIL | 3-CARBOXY-3-HYDROXY-ISOCAPROATE => H2O + CPD-9451 | plastid | 4.2.1.33 | (SOLYC09G090900.2) or (SOLYC06G060790.1) or (SOLYC07G052350.2) or (SOLYC03G005730.2) or (SOLYC12G005860.1) | -
RXN-8991:NIL | H2O + CPD-9451 => 2-D-THREO-HYDROXY-3-CARBOXY-ISOCAPROATE | plastid | 4.2.1.33 | (SOLYC09G090900.2) or (SOLYC06G060790.1) or (SOLYC07G052350.2) or (SOLYC03G005730.2) or (SOLYC12G005860.1) | -
3-ISOPROPYLMALDEHYDROG-RXN:3-isopropylmalate dehydrogenase | 2-D-THREO-HYDROXY-3-CARBOXY-ISOCAPROATE + NAD => CPD-7100 + H+ + NADH | plastid | 1.1.1.85 | (SOLYC08G077920.2) or (SOLYC05G009030.2) or (SOLYC08G077930.2) | -
RXN-7800:NIL | CPD-7100 + H+ => 2K-4CH3-PENTANOATE + CARBON-DIOXIDE | plastid | - | - | -

Genes: SOLYC08G077920.2, SOLYC05G009030.2, SOLYC08G077930.2, SOLYC08G014230.2, SOLYC08G014240.2, SOLYC08G014130.2, SOLYC06G053400.2, SOLYC09G090900.2, SOLYC06G060790.1, SOLYC07G052350.2, SOLYC03G005730.2, SOLYC12G005860.1

Subsystem: leucine biosynthesis